KBase model GCF_000311765.1: Glyoxylate and dicarboxylate metabolism
Organism: Gluconobacter oxydans H24
9 reactions and 13 genes.
The model file names no subsystems; reactions are grouped by the subsystem or pathway that their identifiers have in BiGG, VMH, KEGG or MetaCyc, so a group may be only a fragment of its pathway.

1. (R)-Glycerate:NAD+ oxidoreductase, EC 1.1.1.60
   NAD + Glycerate <-> NADH + H+ + Tartronate semialdehyde  (cytosol)
   Genes: B932_RS02640

2. (R)-Glycerate:NADP+ oxidoreductase, EC 1.1.1.60
   NADP + Glycerate <-> NADPH + H+ + Tartronate semialdehyde  (cytosol)
   Genes: B932_RS02640

3. glycolaldehyde:NAD+ oxidoreductase, EC 1.2.1.21
   H2O + NAD + Glycolaldehyde -> NADH + 2 H+ + Glycolate  (cytosol)
   Genes: B932_RS01515

4. hydrogen-peroxide:hydrogen-peroxide oxidoreductase, EC 1.11.1.21, 1.11.1.6
   2 H2O2 -> 2 H2O + O2  (cytosol)
   Genes: B932_RS15490 and B932_RS04900 and B932_RS04560 and B932_RS10475

5. 4-hydroxy-2-oxoglutarate glyoxylate-lyase (pyruvate-forming), EC 4.1.3.16, 4.1.3.42
   4-Hydroxy-2-oxoglutarate <-> Pyruvate + Glyoxalate  (cytosol)
   Genes: B932_RS09115

6. aldehyde dehydrogenase (glyoxylate, NAD)
   H2O + NAD + Glyoxalate <-> NADH + 2 H+ + Oxalate  (cytosol)
   Genes: B932_RS08610 and B932_RS10640

7. 10-Formyltetrahydrofolate amidohydrolase, EC 3.5.1.10
   H2O + 10-Formyltetrahydrofolate -> Formate + H+ + Tetrahydrofolate  (cytosol)
   Genes: B932_RS13115

8. Formate:NAD+ oxidoreductase, EC 1.17.1.9, 1.2.1.2
   NAD + Formate -> NADH + CO2  (cytosol)
   Genes: B932_RS02625 or B932_RS02620

9. 2-Phosphoglycolate phosphohydrolase, EC 3.1.3.18
   H2O + 2-Phosphoglycolate -> Phosphate + Glycolate  (cytosol)
   Genes: B932_RS02865

Genes: B932_RS02640, B932_RS01515, B932_RS08610, B932_RS10640, B932_RS15490, B932_RS04900, B932_RS04560, B932_RS10475, B932_RS09115, B932_RS13115, B932_RS02625, B932_RS02620, B932_RS02865